AGORA2 Escherichia coli KTE224: Transport, periplasmatic (part 6 of 6)
Organism: Escherichia coli KTE224
1142 reactions.

963. SCH 57871 diffusion extracellular to periplasm (SCH_57871tex)
   SCH 57871 [extracellular space] <-> SCH 57871 [periplasm]

964. selenite diffusion extracellular to periplasm (SELNItex)
   selenite [extracellular space] <-> selenite [periplasm]

965. selenate diffusion extracellular to periplasm (SELtex)
   selenate [extracellular space] <-> selenate [periplasm]

966. D-serine diffusion extracellular to periplasm (SER_Dtex)
   D-serine [extracellular space] <-> D-serine [periplasm]

967. d_Serine transport via proton symport, periplasmatic (DSERt2rpp)
   proton [periplasm] + D-serine [periplasm] <-> proton [cytosol] + D-serine [cytosol]

968. L-serine diffusion extracellular to periplasm (SER_Ltex)
   L-serine [extracellular space] <-> L-serine [periplasm]

969. Major Facilitator (Mfs) Tcdb:2.A.18.8.1, periplasmatic (r2471pp)
   proton [periplasm] + L-serine [periplasm] -> proton [cytosol] + L-serine [cytosol]

970. Major Facilitator (Mfs) Tcdb:2.A.1.44.1, periplasmatic (r2526pp)
   L-serine [periplasm] <-> L-serine [cytosol]

971. Nw 1689 Acyl Glucuronide diffusion extracellular to periplasm (SFND_1689_GLCtex)
   Nw 1689 Acyl Glucuronide [extracellular space] <-> Nw 1689 Acyl Glucuronide [periplasm]

972. Glucuronate transport in via proton symport Nw 1689 Acyl Glucuronide, periplasmatic (SFND_1689_GLCt2pp)
   proton [periplasm] + Nw 1689 Acyl Glucuronide [periplasm] -> proton [cytosol] + Nw 1689 Acyl Glucuronide [cytosol]

973. beta-glucuronidase reaction product export Nw 1689 (N-Dealkylated Safinamide), periplasmatic (SFND_1689tepp)
   Nw 1689 (N-Dealkylated Safinamide) [cytosol] -> Nw 1689 (N-Dealkylated Safinamide) [periplasm]

974. Nw 1689 (N-Dealkylated Safinamide) diffusion extracellular to periplasm (SFND_1689tex)
   Nw 1689 (N-Dealkylated Safinamide) [extracellular space] <-> Nw 1689 (N-Dealkylated Safinamide) [periplasm]

975. Sulfathiazole Glucuronide diffusion extracellular to periplasm (SFTZ_GLCtex)
   Sulfathiazole Glucuronide [extracellular space] <-> Sulfathiazole Glucuronide [periplasm]

976. Glucuronate transport in via proton symport Sulfathiazole Glucuronide, periplasmatic (SFTZ_GLCt2pp)
   proton [periplasm] + Sulfathiazole Glucuronide [periplasm] -> proton [cytosol] + Sulfathiazole Glucuronide [cytosol]

977. beta-glucuronidase reaction product export Sulfathiazole, periplasmatic (SFTZtepp)
   Sulfathiazole [cytosol] -> Sulfathiazole [periplasm]

978. Sulfathiazole diffusion extracellular to periplasm (SFTZtex)
   Sulfathiazole [extracellular space] <-> Sulfathiazole [periplasm]

979. Siroheme diffusion extracellular to periplasm (SHEMEtex)
   Siroheme [extracellular space] <-> Siroheme [periplasm]

980. Siroheme transport via ABC system, periplasmatic (SHEMEabcpp)
   ATP [cytosol] + Water [cytosol] + Siroheme [periplasm] -> ADP [cytosol] + proton [cytosol] + hydrogenphosphate [cytosol] + Siroheme [cytosol]

981. simvastatin-acyl-glucuronide diffusion extracellular to periplasm (SIMVGLUCtex)
   simvastatin-acyl-glucuronide [extracellular space] <-> simvastatin-acyl-glucuronide [periplasm]

982. Glucuronate transport in via proton symport simvastatin-acyl-glucuronide, periplasmatic (SIMVGLUCt2pp)
   proton [periplasm] + simvastatin-acyl-glucuronide [periplasm] -> proton [cytosol] + simvastatin-acyl-glucuronide [cytosol]

983. 2-Sulfamoylacetylphenol Glucuronide diffusion extracellular to periplasm (SMAP_GLCtex)
   2-Sulfamoylacetylphenol Glucuronide [extracellular space] <-> 2-Sulfamoylacetylphenol Glucuronide [periplasm]

984. Glucuronate transport in via proton symport 2-Sulfamoylacetylphenol Glucuronide, periplasmatic (SMAP_GLCt2pp)
   proton [periplasm] + 2-Sulfamoylacetylphenol Glucuronide [periplasm] -> proton [cytosol] + 2-Sulfamoylacetylphenol Glucuronide [cytosol]

985. beta-glucuronidase reaction product export 2-Sulfamoylacetylphenol, periplasmatic (SMAPtepp)
   2-Sulfamoylacetylphenol [cytosol] -> 2-Sulfamoylacetylphenol [periplasm]

986. 2-Sulfamoylacetylphenol diffusion extracellular to periplasm (SMAPtex)
   2-Sulfamoylacetylphenol [extracellular space] <-> 2-Sulfamoylacetylphenol [periplasm]

987. beta-glucuronidase reaction product export simvastatin dihydroxy acid form, periplasmatic (SMVACIDtepp)
   simvastatin dihydroxy acid form [cytosol] -> simvastatin dihydroxy acid form [periplasm]

988. simvastatin dihydroxy acid form diffusion extracellular to periplasm (SMVACIDtex)
   simvastatin dihydroxy acid form [extracellular space] <-> simvastatin dihydroxy acid form [periplasm]

989. SN38 glucuronide diffusion extracellular to periplasm (SN38Gtex)
   SN38 glucuronide [extracellular space] <-> SN38 glucuronide [periplasm]

990. Glucuronate transport in via proton symport SN38 glucuronide, periplasmatic (SN38Gt2pp)
   proton [periplasm] + SN38 glucuronide [periplasm] -> proton [cytosol] + SN38 glucuronide [cytosol]

991. beta-glucuronidase reaction product export SN-38 (active metabolite of irinotecan), periplasmatic (SN38tepp)
   SN-38 [cytosol] -> SN-38 [periplasm]

992. SN-38 diffusion extracellular to periplasm (SN38tex)
   SN-38 [extracellular space] <-> SN-38 [periplasm]

993. sulfate diffusion extracellular to periplasm (SO4tex)
   sulfate [extracellular space] <-> sulfate [periplasm]

994. sulfate transport in via proton symport, periplasmatic (SO4t2pp)
   proton [periplasm] + sulfate [periplasm] <-> proton [cytosol] + sulfate [cytosol]

995. sulfate transport via ABC system, periplasmatic (SULabcpp), EC 3.6.3.25
   ATP [cytosol] + Water [cytosol] + sulfate [periplasm] -> ADP [cytosol] + proton [cytosol] + hydrogenphosphate [cytosol] + sulfate [cytosol]

996. Spermidine diffusion extracellular to periplasm (SPMDtex)
   Spermidine [extracellular space] <-> Spermidine [periplasm]

997. spermidine transport via ABC system, periplasmatic (SPMDabcpp), EC 3.6.3.31
   ATP [cytosol] + Water [cytosol] + Spermidine [periplasm] -> ADP [cytosol] + proton [cytosol] + hydrogenphosphate [cytosol] + Spermidine [cytosol]

998. Sulfinpyrazone Glucuronide diffusion extracellular to periplasm (SPZ_GLCtex)
   Sulfinpyrazone Glucuronide [extracellular space] <-> Sulfinpyrazone Glucuronide [periplasm]

999. Glucuronate transport in via proton symport Sulfinpyrazone Glucuronide, periplasmatic (SPZ_GLCt2pp)
   proton [periplasm] + Sulfinpyrazone Glucuronide [periplasm] -> proton [cytosol] + Sulfinpyrazone Glucuronide [cytosol]

1000. Sulfinpyrazone Sulfone Glucuronide diffusion extracellular to periplasm (SPZ_SFN_GLCtex)
   Sulfinpyrazone Sulfone Glucuronide [extracellular space] <-> Sulfinpyrazone Sulfone Glucuronide [periplasm]

1001. Glucuronate transport in via proton symport Sulfinpyrazone Sulfone Glucuronide, periplasmatic (SPZ_SFN_GLCt2pp)
   proton [periplasm] + Sulfinpyrazone Sulfone Glucuronide [periplasm] -> proton [cytosol] + Sulfinpyrazone Sulfone Glucuronide [cytosol]

1002. beta-glucuronidase reaction product export Sulfinpyrazone Sulfone, periplasmatic (SPZ_SFNtepp)
   Sulfinpyrazone Sulfone [cytosol] -> Sulfinpyrazone Sulfone [periplasm]

1003. Sulfinpyrazone Sulfone diffusion extracellular to periplasm (SPZ_SFNtex)
   Sulfinpyrazone Sulfone [extracellular space] <-> Sulfinpyrazone Sulfone [periplasm]

1004. beta-glucuronidase reaction product export Sulfinpyrazone, periplasmatic (SPZtepp)
   Sulfinpyrazone [cytosol] -> Sulfinpyrazone [periplasm]

1005. Sulfinpyrazone diffusion extracellular to periplasm (SPZtex)
   Sulfinpyrazone [extracellular space] <-> Sulfinpyrazone [periplasm]

1006. Sitagliptin M3 (Ether Glucuronide Conjugate Of A Hydroxylated Derivative) diffusion extracellular to periplasm (STG_M3tex)
   Sitagliptin M3 (Ether Glucuronide Conjugate Of A Hydroxylated Derivative) [extracellular space] <-> Sitagliptin M3 (Ether Glucuronide Conjugate Of A Hydroxylated Derivative) [periplasm]

1007. Glucuronate transport in via proton symport Sitagliptin M3 (Ether Glucuronide Conjugate Of A Hydroxylated Derivative), periplasm... <Preview truncated at 128 characters> (STG_M3t2pp)
   proton [periplasm] + Sitagliptin M3 (Ether Glucuronide Conjugate Of A Hydroxylated Derivative) [periplasm] -> proton [cytosol] + Sitagliptin M3 (Ether Glucuronide Conjugate Of A Hydroxylated Derivative) [cytosol]

1008. Sitagliptin M4 (N-Carbomyl Glucuronide Conjugate) diffusion extracellular to periplasm (STG_M4tex)
   Sitagliptin M4 (N-Carbomyl Glucuronide Conjugate) [extracellular space] <-> Sitagliptin M4 (N-Carbomyl Glucuronide Conjugate) [periplasm]

1009. Glucuronate transport in via proton symport Sitagliptin M4 (N-Carbomyl Glucuronide Conjugate), periplasmatic (STG_M4t2pp)
   proton [periplasm] + Sitagliptin M4 (N-Carbomyl Glucuronide Conjugate) [periplasm] -> proton [cytosol] + Sitagliptin M4 (N-Carbomyl Glucuronide Conjugate) [cytosol]

1010. beta-glucuronidase reaction product export Sitagliptin, periplasmatic (STGtepp)
   Sitagliptin [cytosol] -> Sitagliptin [periplasm]

1011. Sitagliptin diffusion extracellular to periplasm (STGtex)
   Sitagliptin [extracellular space] <-> Sitagliptin [periplasm]

1012. Stachyose diffusion extracellular to periplasm (STYStex)
   Stachyose [extracellular space] <-> Stachyose [periplasm]

1013. stachyose transport via ABC system (import), periplasmatic (STYSabcpp)
   ATP [cytosol] + Water [cytosol] + Stachyose [periplasm] -> ADP [cytosol] + proton [cytosol] + hydrogenphosphate [cytosol] + Stachyose [cytosol]

1014. Sucrose diffusion extracellular to periplasm (SUCRtex)
   Sucrose [extracellular space] <-> Sucrose [periplasm]

1015. sucrose transport via PEP:Pyr PTS, periplasmatic (SUCptspp)
   Phosphoenolpyruvate [cytosol] + Sucrose [periplasm] -> Pyruvate [cytosol] + Sucrose 6-phosphate [cytosol]

1016. sulfoacetate diffusion extracellular to periplasm (SULFACtex)
   sulfoacetate [extracellular space] <-> sulfoacetate [periplasm]

1017. sulfoacetate transport via ABC system, periplasmatic (SULFACabcpp)
   ATP [cytosol] + Water [cytosol] + sulfoacetate [periplasm] -> ADP [cytosol] + proton [cytosol] + hydrogenphosphate [cytosol] + sulfoacetate [cytosol]

1018. S-4-Hydroxywarfarin Glucuronate diffusion extracellular to periplasm (S_4OH_WARF_GLCtex)
   S-4-Hydroxywarfarin Glucuronate [extracellular space] <-> S-4-Hydroxywarfarin Glucuronate [periplasm]

1019. Glucuronate transport in via proton symport S-4-Hydroxywarfarin Glucuronate, periplasmatic (S_4OH_WARF_GLCt2pp)
   S-4-Hydroxywarfarin Glucuronate [periplasm] + proton [periplasm] -> S-4-Hydroxywarfarin Glucuronate [cytosol] + proton [cytosol]

1020. beta-glucuronidase reaction product export S-4-Hydroxywarfarin, periplasmatic (S_4OH_WARFtepp)
   S-4-Hydroxywarfarin [cytosol] -> S-4-Hydroxywarfarin [periplasm]

1021. S-4-Hydroxywarfarin diffusion extracellular to periplasm (S_4OH_WARFtex)
   S-4-Hydroxywarfarin [extracellular space] <-> S-4-Hydroxywarfarin [periplasm]

1022. S-6-Hydroxywarfarin Glucuronate diffusion extracellular to periplasm (S_6OH_WARF_GLCtex)
   S-6-Hydroxywarfarin Glucuronate [extracellular space] <-> S-6-Hydroxywarfarin Glucuronate [periplasm]

1023. Glucuronate transport in via proton symport S-6-Hydroxywarfarin Glucuronate, periplasmatic (S_6OH_WARF_GLCt2pp)
   S-6-Hydroxywarfarin Glucuronate [periplasm] + proton [periplasm] -> S-6-Hydroxywarfarin Glucuronate [cytosol] + proton [cytosol]

1024. beta-glucuronidase reaction product export S-6-Hydroxywarfarin, periplasmatic (S_6OH_WARFtepp)
   S-6-Hydroxywarfarin [cytosol] -> S-6-Hydroxywarfarin [periplasm]

1025. S-6-Hydroxywarfarin diffusion extracellular to periplasm (S_6OH_WARFtex)
   S-6-Hydroxywarfarin [extracellular space] <-> S-6-Hydroxywarfarin [periplasm]

1026. D-Tagaturonate diffusion extracellular to periplasm (TAGURtex)
   D-Tagaturonate [extracellular space] <-> D-Tagaturonate [periplasm]

1027. D-Tagaturonate transport via ABC system, periplasmatic (TAGURabcpp)
   ATP [cytosol] + Water [cytosol] + D-Tagaturonate [periplasm] -> ADP [cytosol] + proton [cytosol] + hydrogenphosphate [cytosol] + D-Tagaturonate [cytosol]

1028. N-(2-Methyl-3-Chlorophenyl)-Anthranilic Acid diffusion extracellular to periplasm (TATtex)
   N-(2-Methyl-3-Chlorophenyl)-Anthranilic Acid [extracellular space] <-> N-(2-Methyl-3-Chlorophenyl)-Anthranilic Acid [periplasm]

1029. Glucuronate transport in via proton symport N-(2-Methyl-3-Chlorophenyl)-Anthranilic Acid, periplasmatic (TATt2pp)
   proton [periplasm] + N-(2-Methyl-3-Chlorophenyl)-Anthranilic Acid [periplasm] -> proton [cytosol] + N-(2-Methyl-3-Chlorophenyl)-Anthranilic Acid [cytosol]

1030. Taurine diffusion extracellular to periplasm (TAURtex)
   Taurine [extracellular space] <-> Taurine [periplasm]

1031. taurine transport via ABC system, periplasmatic (TAURabcpp), EC 3.6.3.36
   ATP [cytosol] + Water [cytosol] + Taurine [periplasm] -> ADP [cytosol] + proton [cytosol] + hydrogenphosphate [cytosol] + Taurine [cytosol]

1032. Taurocholate diffusion extracellular to periplasm (TCHOLAtex)
   taurocholate [extracellular space] <-> taurocholate [periplasm]

1033. taurochenodeoxycholate diffusion extracellular to periplasm (TDCHOLAtex)
   taurochenodeoxycholate [extracellular space] <-> taurochenodeoxycholate [periplasm]

1034. Taurodeoxycholic acid diffusion extracellular to periplasm (TDECHOLAtex)
   Taurodeoxycholic acid [extracellular space] <-> Taurodeoxycholic acid [periplasm]

1035. Troglitazone Glucuronide diffusion extracellular to periplasm (TGZ_GLCtex)
   Troglitazone Glucuronide [extracellular space] <-> Troglitazone Glucuronide [periplasm]

1036. Glucuronate transport in via proton symport Troglitazone Glucuronide, periplasmatic (TGZ_GLCt2pp)
   proton [periplasm] + Troglitazone Glucuronide [periplasm] -> proton [cytosol] + Troglitazone Glucuronide [cytosol]

1037. beta-glucuronidase reaction product export Troglitazone, periplasmatic (TGZtepp)
   Troglitazone [cytosol] -> Troglitazone [periplasm]

1038. Troglitazone diffusion extracellular to periplasm (TGZtex)
   Troglitazone [extracellular space] <-> Troglitazone [periplasm]

1039. Tetrahydrofolate secretion, periplasmatic (THFtepp)
   5,6,7,8-Tetrahydrofolate [cytosol] -> 5,6,7,8-Tetrahydrofolate [periplasm]

1040. 5,6,7,8-Tetrahydrofolate diffusion extracellular to periplasm (THFtex)
   5,6,7,8-Tetrahydrofolate [extracellular space] <-> 5,6,7,8-Tetrahydrofolate [periplasm]

1041. Thiamin diffusion extracellular to periplasm (THMtex)
   Thiamin [extracellular space] <-> Thiamin [periplasm]

1042. thiamine transport via ABC system, periplasmatic (THMabcpp)
   ATP [cytosol] + Water [cytosol] + Thiamin [periplasm] -> ADP [cytosol] + proton [cytosol] + hydrogenphosphate [cytosol] + Thiamin [cytosol]

1043. Thiamine Transport in via Proton Antiport, periplasmatic (THMt3pp)
   proton [cytosol] + Thiamin [periplasm] <-> proton [periplasm] + Thiamin [cytosol]

1044. L-threonine diffusion extracellular to periplasm (THR_Ltex)
   L-threonine [extracellular space] <-> L-threonine [periplasm]

1045. L-threonine reversible transport via proton symport, periplasmatic (THRt2rpp)
   proton [periplasm] + L-threonine [periplasm] <-> proton [cytosol] + L-threonine [cytosol]

1046. beta-glucuronidase reaction product export thiomethyl-sulphoxide-conjugate-acetaminophen, periplasmatic (THSACMPtepp)
   thiomethyl-sulphoxide-conjugate-acetaminophen [cytosol] -> thiomethyl-sulphoxide-conjugate-acetaminophen [periplasm]

1047. thiomethyl-sulphoxide-conjugate-acetaminophen diffusion extracellular to periplasm (THSACMPtex)
   thiomethyl-sulphoxide-conjugate-acetaminophen [extracellular space] <-> thiomethyl-sulphoxide-conjugate-acetaminophen [periplasm]

1048. Thymidine diffusion extracellular to periplasm (THYMDtex)
   Thymidine [extracellular space] <-> Thymidine [periplasm]

1049. Thymidine Transport in via Proton Symport Reversible, periplasmatic (THMDt2rpp)
   proton [periplasm] + Thymidine [periplasm] <-> proton [cytosol] + Thymidine [cytosol]

1050. beta-glucuronidase reaction product export Tolfenamic Acid 1A, periplasmatic (TLF_A_1Atepp)
   Tolfenamic Acid 1A [cytosol] -> Tolfenamic Acid 1A [periplasm]

1051. Tolfenamic Acid 1A diffusion extracellular to periplasm (TLF_A_1Atex)
   Tolfenamic Acid 1A [extracellular space] <-> Tolfenamic Acid 1A [periplasm]

1052. beta-glucuronidase reaction product export Tolfenamic Acid 1B, periplasmatic (TLF_A_1Btepp)
   Tolfenamic Acid 1B [cytosol] -> Tolfenamic Acid 1B [periplasm]

1053. Tolfenamic Acid 1B diffusion extracellular to periplasm (TLF_A_1Btex)
   Tolfenamic Acid 1B [extracellular space] <-> Tolfenamic Acid 1B [periplasm]

1054. beta-glucuronidase reaction product export Tolfenamic Acid 1X, periplasmatic (TLF_A_1Xtepp)
   Tolfenamic Acid 1X [cytosol] -> Tolfenamic Acid 1X [periplasm]

1055. Tolfenamic Acid 1X diffusion extracellular to periplasm (TLF_A_1Xtex)
   Tolfenamic Acid 1X [extracellular space] <-> Tolfenamic Acid 1X [periplasm]

1056. beta-glucuronidase reaction product export Tolfenamic Acid 2A, periplasmatic (TLF_A_2Atepp)
   Tolfenamic Acid 2A [cytosol] -> Tolfenamic Acid 2A [periplasm]

1057. Tolfenamic Acid 2A diffusion extracellular to periplasm (TLF_A_2Atex)
   Tolfenamic Acid 2A [extracellular space] <-> Tolfenamic Acid 2A [periplasm]

1058. beta-glucuronidase reaction product export Tolfenamic Acid 2, periplasmatic (TLF_A_2tepp)
   Tolfenamic Acid 2 [cytosol] -> Tolfenamic Acid 2 [periplasm]

1059. Tolfenamic Acid 2 diffusion extracellular to periplasm (TLF_A_2tex)
   Tolfenamic Acid 2 [extracellular space] <-> Tolfenamic Acid 2 [periplasm]

1060. beta-glucuronidase reaction product export Tolfenamic Acid 3, periplasmatic (TLF_A_3tepp)
   Tolfenamic Acid 3 [cytosol] -> Tolfenamic Acid 3 [periplasm]

1061. Tolfenamic Acid 3 diffusion extracellular to periplasm (TLF_A_3tex)
   Tolfenamic Acid 3 [extracellular space] <-> Tolfenamic Acid 3 [periplasm]

1062. beta-glucuronidase reaction product export Tolfenamic Acid 4, periplasmatic (TLF_A_4tepp)
   Tolfenamic Acid 4 [cytosol] -> Tolfenamic Acid 4 [periplasm]

1063. Tolfenamic Acid 4 diffusion extracellular to periplasm (TLF_A_4tex)
   Tolfenamic Acid 4 [extracellular space] <-> Tolfenamic Acid 4 [periplasm]

1064. N-(2-Hydroxymethyl-3-Chlorophenyl)-Anthranilic Acid  diffusion extracellular to periplasm (TLF_A_M1tex)
   N-(2-Hydroxymethyl-3-Chlorophenyl)-Anthranilic Acid [extracellular space] <-> N-(2-Hydroxymethyl-3-Chlorophenyl)-Anthranilic Acid [periplasm]

1065. Glucuronate transport in via proton symport N-(2-Hydroxymethyl-3-Chlorophenyl)-Anthranilic Acid, periplasmatic (TLF_A_M1t2pp)
   proton [periplasm] + N-(2-Hydroxymethyl-3-Chlorophenyl)-Anthranilic Acid [periplasm] -> proton [cytosol] + N-(2-Hydroxymethyl-3-Chlorophenyl)-Anthranilic Acid [cytosol]

1066. N-(2-Hydroxymethyl-3-Chloro-4-Hydroxyphenyl)-Anthranilic Acid  diffusion extracellular to periplasm (TLF_A_M2tex)
   N-(2-Hydroxymethyl-3-Chloro-4-Hydroxyphenyl)-Anthranilic Acid [extracellular space] <-> N-(2-Hydroxymethyl-3-Chloro-4-Hydroxyphenyl)-Anthranilic Acid [periplasm]

1067. Glucuronate transport in via proton symport N-(2-Hydroxymethyl-3-Chloro-4-Hydroxyphenyl)-Anthranilic Acid, periplasmatic (TLF_A_M2t2pp)
   proton [periplasm] + N-(2-Hydroxymethyl-3-Chloro-4-Hydroxyphenyl)-Anthranilic Acid [periplasm] -> proton [cytosol] + N-(2-Hydroxymethyl-3-Chloro-4-Hydroxyphenyl)-Anthranilic Acid [cytosol]

1068. N-(2-Formyl-3-Chlorophenyl) Anthranilic Acid  diffusion extracellular to periplasm (TLF_A_M3tex)
   N-(2-Formyl-3-Chlorophenyl) Anthranilic Acid [extracellular space] <-> N-(2-Formyl-3-Chlorophenyl) Anthranilic Acid [periplasm]

1069. Glucuronate transport in via proton symport N-(2-Formyl-3-Chlorophenyl) Anthranilic Acid, periplasmatic (TLF_A_M3t2pp)
   proton [periplasm] + N-(2-Formyl-3-Chlorophenyl) Anthranilic Acid [periplasm] -> proton [cytosol] + N-(2-Formyl-3-Chlorophenyl) Anthranilic Acid [cytosol]

1070. Tolfenamic Acid M4A diffusion extracellular to periplasm (TLF_A_M4Atex)
   Tolfenamic Acid M4A [extracellular space] <-> Tolfenamic Acid M4A [periplasm]

1071. Glucuronate transport in via proton symport Tolfenamic Acid M4A, periplasmatic (TLF_A_M4At2pp)
   proton [periplasm] + Tolfenamic Acid M4A [periplasm] -> proton [cytosol] + Tolfenamic Acid M4A [cytosol]

1072. N-(2-Methyl-3- Chloro-4-Hydroxyphenyl)-Anthranilic Acid  diffusion extracellular to periplasm (TLF_A_M4tex)
   N-(2-Methyl-3- Chloro-4-Hydroxyphenyl)-Anthranilic Acid [extracellular space] <-> N-(2-Methyl-3- Chloro-4-Hydroxyphenyl)-Anthranilic Acid [periplasm]

1073. Glucuronate transport in via proton symport N-(2-Methyl-3- Chloro-4-Hydroxyphenyl)-Anthranilic Acid, periplasmatic (TLF_A_M4t2pp)
   proton [periplasm] + N-(2-Methyl-3- Chloro-4-Hydroxyphenyl)-Anthranilic Acid [periplasm] -> proton [cytosol] + N-(2-Methyl-3- Chloro-4-Hydroxyphenyl)-Anthranilic Acid [cytosol]

1074. Tolfenamic Acid M5A diffusion extracellular to periplasm (TLF_A_M5Atex)
   Tolfenamic Acid M5A [extracellular space] <-> Tolfenamic Acid M5A [periplasm]

1075. Glucuronate transport in via proton symport Tolfenamic Acid M5A, periplasmatic (TLF_A_M5At2pp)
   proton [periplasm] + Tolfenamic Acid M5A [periplasm] -> proton [cytosol] + Tolfenamic Acid M5A [cytosol]

1076. Tolfenamic Acid M5B diffusion extracellular to periplasm (TLF_A_M5Btex)
   Tolfenamic Acid M5B [extracellular space] <-> Tolfenamic Acid M5B [periplasm]

1077. Glucuronate transport in via proton symport Tolfenamic Acid M5B, periplasmatic (TLF_A_M5Bt2pp)
   proton [periplasm] + Tolfenamic Acid M5B [periplasm] -> proton [cytosol] + Tolfenamic Acid M5B [cytosol]

1078. N-(2-Methyl-3-Chloro-5-Hydroxyphenyl)-Anthranilic Acid  diffusion extracellular to periplasm (TLF_A_M5tex)
   N-(2-Methyl-3-Chloro-5-Hydroxyphenyl)-Anthranilic Acid [extracellular space] <-> N-(2-Methyl-3-Chloro-5-Hydroxyphenyl)-Anthranilic Acid [periplasm]

1079. Glucuronate transport in via proton symport N-(2-Methyl-3-Chloro-5-Hydroxyphenyl)-Anthranilic Acid, periplasmatic (TLF_A_M5t2pp)
   proton [periplasm] + N-(2-Methyl-3-Chloro-5-Hydroxyphenyl)-Anthranilic Acid [periplasm] -> proton [cytosol] + N-(2-Methyl-3-Chloro-5-Hydroxyphenyl)-Anthranilic Acid [cytosol]

1080. beta-glucuronidase reaction product export N-(2-Methyl-3-Chloro-5-Hydroxyphenyl)-Anthranilic Acid, periplasmatic (TLF_A_M5tepp)
   N-(2-Methyl-3-Chloro-5-Hydroxyphenyl)-Anthranilic Acid [cytosol] -> N-(2-Methyl-3-Chloro-5-Hydroxyphenyl)-Anthranilic Acid [periplasm]

1081. N-(2-Carboxy-3-Chlorophenyl)-Anthranilic Acid  diffusion extracellular to periplasm (TLF_A_M6tex)
   N-(2-Carboxy-3-Chlorophenyl)-Anthranilic Acid [extracellular space] <-> N-(2-Carboxy-3-Chlorophenyl)-Anthranilic Acid [periplasm]

1082. Glucuronate transport in via proton symport N-(2-Carboxy-3-Chlorophenyl)-Anthranilic Acid, periplasmatic (TLF_A_M6t2pp)
   proton [periplasm] + N-(2-Carboxy-3-Chlorophenyl)-Anthranilic Acid [periplasm] -> proton [cytosol] + N-(2-Carboxy-3-Chlorophenyl)-Anthranilic Acid [cytosol]

1083. N-(2-Methyl-3-Chloro-4-Metoxyphenyl)-Anthranilic Acid  diffusion extracellular to periplasm (TLF_A_M9tex)
   N-(2-Methyl-3-Chloro-4-Metoxyphenyl)-Anthranilic Acid [extracellular space] <-> N-(2-Methyl-3-Chloro-4-Metoxyphenyl)-Anthranilic Acid [periplasm]

1084. Glucuronate transport in via proton symport N-(2-Methyl-3-Chloro-4-Metoxyphenyl)-Anthranilic Acid, periplasmatic (TLF_A_M9t2pp)
   proton [periplasm] + N-(2-Methyl-3-Chloro-4-Metoxyphenyl)-Anthranilic Acid [periplasm] -> proton [cytosol] + N-(2-Methyl-3-Chloro-4-Metoxyphenyl)-Anthranilic Acid [cytosol]

1085. beta-glucuronidase reaction product export Tolfenamic Acid, periplasmatic (TLF_Atepp)
   Tolfenamic Acid [cytosol] -> Tolfenamic Acid [periplasm]

1086. Tolfenamic Acid diffusion extracellular to periplasm (TLF_Atex)
   Tolfenamic Acid [extracellular space] <-> Tolfenamic Acid [periplasm]

1087. Telmisartan Glucuronide diffusion extracellular to periplasm (TLMS_GLCtex)
   Telmisartan Glucuronide [extracellular space] <-> Telmisartan Glucuronide [periplasm]

1088. Glucuronate transport in via proton symport Telmisartan Glucuronide, periplasmatic (TLMS_GLCt2pp)
   proton [periplasm] + Telmisartan Glucuronide [periplasm] -> proton [cytosol] + Telmisartan Glucuronide [cytosol]

1089. beta-glucuronidase reaction product export Telmisartan, periplasmatic (TLMStepp)
   Telmisartan [cytosol] -> Telmisartan [periplasm]

1090. Telmisartan diffusion extracellular to periplasm (TLMStex)
   Telmisartan [extracellular space] <-> Telmisartan [periplasm]

1091. beta-glucuronidase reaction product export thiomethyl-conjugate-acetaminophen, periplasmatic (TMACMPtepp)
   thiomethyl-conjugate-acetaminophen [cytosol] -> thiomethyl-conjugate-acetaminophen [periplasm]

1092. thiomethyl-conjugate-acetaminophen diffusion extracellular to periplasm (TMACMPtex)
   thiomethyl-conjugate-acetaminophen [extracellular space] <-> thiomethyl-conjugate-acetaminophen [periplasm]

1093. Trimethylamine N-oxide diffusion extracellular to periplasm (TMAOtex)
   Trimethylamine N-oxide [extracellular space] <-> Trimethylamine N-oxide [periplasm]

1094. trimethylamine diffusion extracellular to periplasm (TMAtex)
   trimethylamine [extracellular space] <-> trimethylamine [periplasm]

1095. Tolcapone N-Acetyl Amino Glucuronide diffusion extracellular to periplasm (TOLCP_AC_GLCtex)
   Tolcapone N-Acetyl Amino Glucuronide [extracellular space] <-> Tolcapone N-Acetyl Amino Glucuronide [periplasm]

1096. Glucuronate transport in via proton symport Tolcapone N-Acetyl Amino Glucuronide, periplasmatic (TOLCP_AC_GLCt2pp)
   proton [periplasm] + Tolcapone N-Acetyl Amino Glucuronide [periplasm] -> proton [cytosol] + Tolcapone N-Acetyl Amino Glucuronide [cytosol]

1097. beta-glucuronidase reaction product export Tolcapone N-Acetyl Amino Metabolite, periplasmatic (TOLCP_ACtepp)
   Tolcapone N-Acetyl Amino Metabolite [cytosol] -> Tolcapone N-Acetyl Amino Metabolite [periplasm]

1098. Tolcapone N-Acetyl Amino Metabolite diffusion extracellular to periplasm (TOLCP_ACtex)
   Tolcapone N-Acetyl Amino Metabolite [extracellular space] <-> Tolcapone N-Acetyl Amino Metabolite [periplasm]

1099. Tolcapone Amine Glucuronide diffusion extracellular to periplasm (TOLCP_AM_GLCtex)
   Tolcapone Amine Glucuronide [extracellular space] <-> Tolcapone Amine Glucuronide [periplasm]

1100. Glucuronate transport in via proton symport Tolcapone Amine Glucuronide, periplasmatic (TOLCP_AM_GLCt2pp)
   proton [periplasm] + Tolcapone Amine Glucuronide [periplasm] -> proton [cytosol] + Tolcapone Amine Glucuronide [cytosol]

1101. beta-glucuronidase reaction product export Tolcapone Amine Derivative, periplasmatic (TOLCP_AMtepp)
   Tolcapone Amine Derivative [cytosol] -> Tolcapone Amine Derivative [periplasm]

1102. Tolcapone Amine Derivative diffusion extracellular to periplasm (TOLCP_AMtex)
   Tolcapone Amine Derivative [extracellular space] <-> Tolcapone Amine Derivative [periplasm]

1103. Tolcapone 3-Beta-D-Glucuronide diffusion extracellular to periplasm (TOLCP_GLCtex)
   Tolcapone 3-Beta-D-Glucuronide [extracellular space] <-> Tolcapone 3-Beta-D-Glucuronide [periplasm]

1104. Glucuronate transport in via proton symport Tolcapone 3-Beta-D-Glucuronide, periplasmatic (TOLCP_GLCt2pp)
   proton [periplasm] + Tolcapone 3-Beta-D-Glucuronide [periplasm] -> proton [cytosol] + Tolcapone 3-Beta-D-Glucuronide [cytosol]

1105. beta-glucuronidase reaction product export Tolcapone?Ñ?è, periplasmatic (TOLCPtepp)
   Tolcapone [cytosol] -> Tolcapone [periplasm]

1106. Tolcapone?Ñ?è diffusion extracellular to periplasm (TOLCPtex)
   Tolcapone [extracellular space] <-> Tolcapone [periplasm]

1107. beta-glucuronidase reaction product export Tempol Hydroxylamine, periplasmatic (TPNOHtepp)
   Tempol Hydroxylamine [cytosol] -> Tempol Hydroxylamine [periplasm]

1108. Tempol Hydroxylamine diffusion extracellular to periplasm (TPNOHtex)
   Tempol Hydroxylamine [extracellular space] <-> Tempol Hydroxylamine [periplasm]

1109. Tempol 1-O-Glucuronide And 4-O-Glucoside diffusion extracellular to periplasm (TPNO_1GLC_4Gtex)
   Tempol 1-O-Glucuronide And 4-O-Glucoside [extracellular space] <-> Tempol 1-O-Glucuronide And 4-O-Glucoside [periplasm]

1110. Glucuronate transport in via proton symport Tempol 1-O-Glucuronide And 4-O-Glucoside, periplasmatic (TPNO_1GLC_4Gt2pp)
   proton [periplasm] + Tempol 1-O-Glucuronide And 4-O-Glucoside [periplasm] -> proton [cytosol] + Tempol 1-O-Glucuronide And 4-O-Glucoside [cytosol]

1111. Tempol 4-O-Glucuronide diffusion extracellular to periplasm (TPNO_4GLCtex)
   Tempol 4-O-Glucuronide [extracellular space] <-> Tempol 4-O-Glucuronide [periplasm]

1112. Glucuronate transport in via proton symport Tempol 4-O-Glucuronide, periplasmatic (TPNO_4GLCt2pp)
   proton [periplasm] + Tempol 4-O-Glucuronide [periplasm] -> proton [cytosol] + Tempol 4-O-Glucuronide [cytosol]

1113. beta-glucuronidase reaction product export Tempol 4-O-Glucoside, periplasmatic (TPNO_4Gtepp)
   Tempol 4-O-Glucoside [cytosol] -> Tempol 4-O-Glucoside [periplasm]

1114. Tempol 4-O-Glucoside diffusion extracellular to periplasm (TPNO_4Gtex)
   Tempol 4-O-Glucoside [extracellular space] <-> Tempol 4-O-Glucoside [periplasm]

1115. Trehalose diffusion extracellular to periplasm (TREtex)
   Trehalose [extracellular space] <-> Trehalose [periplasm]

1116. trehalose transport via PEP:Pyr PTS, periplasmatic (TREptspp), EC 2.7.1.69
   Phosphoenolpyruvate [cytosol] + Trehalose [periplasm] -> Pyruvate [cytosol] + alpha,alpha-Trehalose 6-phosphate [cytosol]

1117. L-tryptophan diffusion extracellular to periplasm (TRP_Ltex)
   L-tryptophan [extracellular space] <-> L-tryptophan [periplasm]

1118. L-tryptophan reversible transport via proton symport, periplasmatic (TRPt2rpp)
   proton [periplasm] + L-tryptophan [periplasm] <-> proton [cytosol] + L-tryptophan [cytosol]

1119. thiomethyl-sulphoxide-acetaminophen-glucuronide diffusion extracellular to periplasm (TSACMGLUCtex)
   thiomethyl-sulphoxide-acetaminophen-glucuronide [extracellular space] <-> thiomethyl-sulphoxide-acetaminophen-glucuronide [periplasm]

1120. Glucuronate transport in via proton symport thiomethyl-sulphoxide-acetaminophen-glucuronide, periplasmatic (TSACMGLUCt2pp)
   proton [periplasm] + thiomethyl-sulphoxide-acetaminophen-glucuronide [periplasm] -> proton [cytosol] + thiomethyl-sulphoxide-acetaminophen-glucuronide [cytosol]

1121. thiosulfate(2-) diffusion extracellular to periplasm (TSULtex)
   thiosulfate(2-) [extracellular space] <-> thiosulfate(2-) [periplasm]

1122. thiosulfate transport via ABC system, periplasmatic (TSULabcpp), EC 3.6.3.25
   ATP [cytosol] + Water [cytosol] + thiosulfate(2-) [periplasm] -> ADP [cytosol] + proton [cytosol] + hydrogenphosphate [cytosol] + thiosulfate(2-) [cytosol]

1123. tetradecanoate (n-C14:0) diffusion extracellular to periplasm (TTDCAtex)
   tetradecanoate (n-C14:0) [extracellular space] <-> tetradecanoate (n-C14:0) [periplasm]

1124. Tetradecanoate transport via proton symport, periplasmatic (TTDCAt2pp)
   proton [periplasm] + tetradecanoate (n-C14:0) [periplasm] -> proton [cytosol] + tetradecanoate (n-C14:0) [cytosol]

1125. L-tyrosine diffusion extracellular to periplasm (TYR_Ltex)
   L-tyrosine [extracellular space] <-> L-tyrosine [periplasm]

1126. L-tyrosine reversible transport via proton symport, periplasmatic (TYRt2rpp)
   proton [periplasm] + L-tyrosine [periplasm] <-> proton [cytosol] + L-tyrosine [cytosol]

1127. uracil diffusion extracellular to periplasm (URAtex)
   uracil [extracellular space] <-> uracil [periplasm]

1128. uracil transport in via proton symport, periplasmatic (URAt2pp)
   proton [periplasm] + uracil [periplasm] -> proton [cytosol] + uracil [cytosol]

1129. Uridine diffusion extracellular to periplasm (URItex)
   Uridine [extracellular space] <-> Uridine [periplasm]

1130. Uridine Transport in via Proton Symport Reversible, periplasmatic (URIt2rpp)
   proton [periplasm] + Uridine [periplasm] <-> proton [cytosol] + Uridine [cytosol]

1131. L-valine diffusion extracellular to periplasm (VAL_Ltex)
   L-valine [extracellular space] <-> L-valine [periplasm]

1132. L-valine transport via ABC system, periplasmatic (VALabcpp)
   ATP [cytosol] + Water [cytosol] + L-valine [periplasm] -> ADP [cytosol] + proton [cytosol] + hydrogenphosphate [cytosol] + L-valine [cytosol]

1133. L-valine reversible transport via proton symport, periplasmatic (VALt2rpp)
   proton [periplasm] + L-valine [periplasm] <-> proton [cytosol] + L-valine [cytosol]

1134. Xanthine diffusion extracellular to periplasm (XANtex)
   Xanthine [extracellular space] <-> Xanthine [periplasm]

1135. xanthine transport in via proton symport, periplasmatic (XANt2pp)
   proton [periplasm] + Xanthine [periplasm] -> proton [cytosol] + Xanthine [cytosol]

1136. xanthosine diffusion extracellular to periplasm (XTSNtex)
   xanthosine [extracellular space] <-> xanthosine [periplasm]

1137. Xanthosine transport via proton symport (periplasm), periplasmatic (XTSNt2rpp)
   proton [periplasm] + xanthosine [periplasm] <-> proton [cytosol] + xanthosine [cytosol]

1138. aldehydo-D-xylose diffusion extracellular to periplasm (XYL_Dtex)
   aldehydo-D-xylose [extracellular space] <-> aldehydo-D-xylose [periplasm]

1139. D-xylose transport via ABC system, periplasmatic (XYLabcpp)
   ATP [cytosol] + Water [cytosol] + aldehydo-D-xylose [periplasm] -> ADP [cytosol] + proton [cytosol] + hydrogenphosphate [cytosol] + aldehydo-D-xylose [cytosol]

1140. D-Xylose Reversible Transport, periplasmatic (XYLtpp)
   aldehydo-D-xylose [periplasm] <-> aldehydo-D-xylose [cytosol]

1141. Zinc diffusion extracellular to periplasm (ZN2tex)
   Zinc [extracellular space] <-> Zinc [periplasm]

1142. zinc transport via ABC system, periplasmatic (ZNabcpp), EC 3.6.3.5
   ATP [cytosol] + Water [cytosol] + Zinc [periplasm] -> ADP [cytosol] + proton [cytosol] + hydrogenphosphate [cytosol] + Zinc [cytosol]